D-Glutamine and D-glutamate metabolism in Pelagerythrobacter marensis
Subsystem of KBase model GCF_001028625.1, a genome-scale metabolic model of Pelagerythrobacter marensis. It holds 3 reactions and 4 genes.
The model file names no subsystems; reactions are grouped by the subsystem or pathway that their identifiers have in BiGG, VMH, KEGG or MetaCyc, so a group may be only a fragment of its pathway.

reaction | equation | compartment | EC | gene rule | PMID
UDP-N-acetylmuramate:L-alanine ligase (ADP-forming) | ATP + L-Alanine + UDP-MurNAc → ADP + Phosphate + H+ + UDP-N-acetylmuramoyl-L-alanine | cytosol | 6.3.2.8 | AM2010_RS03285 and AM2010_RS02190 | -
UDP-N-acetylmuramoyl-L-alanine:D-glutamate ligase(ADP-forming) | ATP + D-Glutamate + UDP-N-acetylmuramoyl-L-alanine → ADP + Phosphate + H+ + UDP-N-acetylmuramoyl-L-alanyl-D-glutamate | cytosol | 6.3.2.9 | AM2010_RS02175 | -
glutamate racemase | L-Glutamate ⇌ D-Glutamate | cytosol | 5.1.1.3 | AM2010_RS05170 | -